Tryptophan metabolism in an organism or community that the file does not name
Subsystem of Shewanella_SEED_model (YongNie-PKU/GSMM-models), a genome-scale metabolic model of an organism or community that the file does not name. It holds 5 reactions and 2 genes.
The model file names no subsystems; reactions are grouped by the subsystem or pathway that their identifiers have in BiGG, VMH, KEGG or MetaCyc, so a group may be only a fragment of its pathway.

reaction | equation | compartment | EC | gene rule | PMID
5-Hydroxykynurenamine decarboxy-lyase | CO2 + 5-Hydroxykynurenamine <=> H+ + 5-Hydroxykynurenine | cytosol_0 | 4.1.1.28 | ABI40773.1 | -
L-Tryptophan decarboxy-lyase | L-Tryptophan + H+ => CO2 + Tryptamine | cytosol_0 | 4.1.1.105, 4.1.1.28 | ABI40773.1 | -
rxn03366 | H2O + NADP + 5-(2'-Formylethyl)-4,6-dihydroxypicolinate <=> NADPH + 2 H+ + 5-(2'-Carboxyethyl)-4,6-dihydroxypicolinate | cytosol_0 | 1.2.1.- | ABI38502.1 | -
rxn03365 | H2O + NAD + 5-(2'-Formylethyl)-4,6-dihydroxypicolinate <=> NADH + 2 H+ + 5-(2'-Carboxyethyl)-4,6-dihydroxypicolinate | cytosol_0 | 1.2.1.- | ABI38502.1 | -
5-Hydroxy-L-tryptophan decarboxy-lyase | H+ + 5-Hydroxy-L-tryptophan <=> CO2 + Serotonin | cytosol_0 | 4.1.1.28 | ABI40773.1 | -